GCM_P1_P5 (itsamit/GCM): Fatty acid biosynthesis
Organism: an organism or community that the file does not name
38 reactions and 25 genes.
The model file names no subsystems; reactions are grouped by the subsystem or pathway that their identifiers have in BiGG, VMH, KEGG or MetaCyc, so a group may be only a fragment of its pathway.

reaction | equation | compartment | EC | gene rule | PMID
Dodecanoyl acyl carrier protein malonyl CoA C acyltransferasedecarboxylating oxoacyl and enoyl reducing | (2E)-Dodecenoyl-[acp] + NADH + 2 H+ → Dodecanoyl-ACP + NAD | c0bsp | 1.3.1.9, 2.3.1.86 | fig|6666666.1000596.peg.4910 | -
dodecanoyl acyl carrier protein malonyl acyl carrier protein C acyltransferase decarboxylating | Dodecanoyl-ACP + Malonyl-acyl-carrierprotein- → 3-oxotetradecanoyl-acp + CO2 + ACP | c0bsp | 2.3.1.179, 2.3.1.180, 2.3.1.41 | ((fig|6666666.1000596.peg.513 or fig|6666666.1000596.peg.4882) and (fig|6666666.1000596.peg.517 or fig|6666666.1000596.peg.3958)) or fig|6666666.1000596.peg.4683 | -
3R 3 Hydroxytetradecanoyl acyl carrier protein NADP plus oxidoreductase | HMA + NADP ⇌ NADPH + 3-oxotetradecanoyl-acp | c0bsp | 1.1.1.100, 2.3.1.85, 2.3.1.86 | fig|6666666.1000596.peg.179 | -
Acyl carrier protein acetyltransferase | hexadecanoyl-acp + CoA + H+ ⇌ Palmitoyl-CoA + ACP | c0bsp | - | fig|6666666.1000596.peg.514 or fig|6666666.1000596.peg.1189 or fig|6666666.1000596.peg.1909 | -
Malonyl CoA acyl carrier protein S malonyltransferase | H+ + Malonyl-CoA + ACP ⇌ CoA + Malonyl-acyl-carrierprotein- | c0bsp | 2.3.1.39, 2.3.1.85, 2.3.1.86 | fig|6666666.1000596.peg.514 or fig|6666666.1000596.peg.1189 or fig|6666666.1000596.peg.1909 | -
butyryl acyl carrier protein malonyl acyl carrier protein C acyltransferase decarboxylating | Butyryl-ACP + Malonyl-acyl-carrierprotein- → 3-Oxohexanoyl-[acp] + CO2 + ACP | c0bsp | 2.3.1.179, 2.3.1.180, 2.3.1.41 | ((fig|6666666.1000596.peg.513 or fig|6666666.1000596.peg.4882) and (fig|6666666.1000596.peg.517 or fig|6666666.1000596.peg.3958)) or fig|6666666.1000596.peg.4683 | -
(3R)-3-Hydroxyhexanoyl-[acyl-carrier-protein]:NADP+ oxidoreductase | D-3-Hydroxyhexanoyl-[acp] + NADP ⇌ NADPH + 3-Oxohexanoyl-[acp] | c0bsp | 1.1.1.100, 2.3.1.85, 2.3.1.86 | fig|6666666.1000596.peg.179 | -
acetyl-CoA:[acyl-carrier-protein] S-acetyltransferase | Acetyl-CoA + ACP ⇌ CoA + Acetyl-ACP | c0bsp | 2.3.1.179, 2.3.1.180, 2.3.1.38 | (fig|6666666.1000596.peg.3958 or fig|6666666.1000596.peg.517) and (fig|6666666.1000596.peg.4882 or fig|6666666.1000596.peg.513) | -
Acyl acyl carrier protein malonyl acyl carrier protein C acyltransferase decarboxylating | Acetyl-ACP + Malonyl-acyl-carrierprotein- → Acetoacetyl-ACP + CO2 + ACP | c0bsp | 2.3.1.179, 2.3.1.180, 2.3.1.41 | ((fig|6666666.1000596.peg.513 or fig|6666666.1000596.peg.4882) and (fig|6666666.1000596.peg.517 or fig|6666666.1000596.peg.3958)) or fig|6666666.1000596.peg.4683 | -
(3R)-3-Hydroxybutanoyl-[acyl-carrier protein]:NADP+ oxidoreductase | (R)-3-Hydroxybutanoyl-[acyl-carrier + NADP ⇌ NADPH + Acetoacetyl-ACP | c0bsp | 1.1.1.100, 2.3.1.85, 2.3.1.86 | fig|6666666.1000596.peg.179 | -
hexanoyl acyl carrier protein malonyl acyl carrier protein C acyltransferase decarboxylating | Hexanoyl-ACP + H+ + Malonyl-acyl-carrierprotein- → 3-oxooctanoyl-acp + CO2 + ACP | c0bsp | 2.3.1.179, 2.3.1.180, 2.3.1.41 | ((fig|6666666.1000596.peg.513 or fig|6666666.1000596.peg.4882) and (fig|6666666.1000596.peg.517 or fig|6666666.1000596.peg.3958)) or fig|6666666.1000596.peg.4683 | -
(3R)-3-Hydroxyoctanoyl-[acyl-carrier-protein]:NADP+ oxidoreductase | (R)-3-Hydroxyoctanoyl-[acyl-carrier + NADP ⇌ NADPH + H+ + 3-oxooctanoyl-acp | c0bsp | 1.1.1.100, 2.3.1.85, 2.3.1.86 | fig|6666666.1000596.peg.179 | -
Decanoyl acyl carrier protein malonyl acyl carrier protein C acyltransferase decarboxylating | Decanoyl-ACP + Malonyl-acyl-carrierprotein- → 3-oxododecanoyl-acp + CO2 + ACP | c0bsp | 2.3.1.179, 2.3.1.180, 2.3.1.41 | ((fig|6666666.1000596.peg.517 or fig|6666666.1000596.peg.3958) and (fig|6666666.1000596.peg.4882 or fig|6666666.1000596.peg.513)) or fig|6666666.1000596.peg.4683 | -
(3R)-3-Hydroxydodecanoyl-[acyl-carrier-protein]:NADP+ oxidoreductase | D-3-Hydroxydodecanoyl-[acp] + NADP ⇌ NADPH + 3-oxododecanoyl-acp | c0bsp | 1.1.1.100, 2.3.1.85, 2.3.1.86 | fig|6666666.1000596.peg.179 | -
Tetradecanoyl acyl carrier protein malonyl acyl carrier protein C acyltransferase decarboxylating | Myristoyl-ACP + Malonyl-acyl-carrierprotein- → CO2 + 3-oxohexadecanoyl-acp + ACP | c0bsp | 2.3.1.179, 2.3.1.180, 2.3.1.41 | ((fig|6666666.1000596.peg.3958 or fig|6666666.1000596.peg.517) and (fig|6666666.1000596.peg.4882 or fig|6666666.1000596.peg.513)) or fig|6666666.1000596.peg.4683 | -
(3R)-3-Hydroxypalmitoyl-[acyl-carrier-protein]:NADP+ oxidoreductase | R-3-hydroxypalmitoyl-acyl-carrierprotein- + NADP ⇌ 3-oxohexadecanoyl-acp + NADPH | c0bsp | 1.1.1.100, 2.3.1.85, 2.3.1.86 | fig|6666666.1000596.peg.179 | -
Octanoyl acyl carrier protein malonyl acyl carrier protein C acyltransferase decarboxylating | Octanoyl-ACP + Malonyl-acyl-carrierprotein- → CO2 + 3-oxodecanoyl-acp + ACP | c0bsp | 2.3.1.179, 2.3.1.180, 2.3.1.41 | ((fig|6666666.1000596.peg.513 or fig|6666666.1000596.peg.4882) and (fig|6666666.1000596.peg.517 or fig|6666666.1000596.peg.3958)) or fig|6666666.1000596.peg.4683 | -
(3R)-3-Hydroxydecanoyl-[acyl-carrier-protein]:NADP+ oxidoreductase | (R)-3-Hydroxydecanoyl-[acyl-carrier + NADP ⇌ 3-oxodecanoyl-acp + NADPH + H+ | c0bsp | 1.1.1.100, 2.3.1.85, 2.3.1.86 | fig|6666666.1000596.peg.179 | -
Decanoyl acyl carrier protein malonyl CoA C acyltransferasedecarboxylating oxoacyl and enoyl reducing | (2E)-Decenoyl-[acp] + NADH + 2 H+ → NAD + Decanoyl-ACP | c0bsp | 1.3.1.9, 2.3.1.86 | fig|6666666.1000596.peg.4910 | -
Butyryl acyl carrier protein malonyl CoA C acyltransferasedecarboxylating oxoacyl and enoyl reducing | But-2-enoyl-[acyl-carrier + NADH + 2 H+ → NAD + Butyryl-ACP | c0bsp | 1.3.1.9, 2.3.1.86 | fig|6666666.1000596.peg.4910 | -
rxn07579 | (2E)-Octadecenoyl-[acp] + NADH + H+ ⇌ Stearoyl-[acyl-carrier + NAD | c0bsp | 1.3.1.-, 1.3.1.9 | fig|6666666.1000596.peg.4910 | -
Octanoyl acyl carrier protein malonyl CoA C acyltransferasedecarboxylating oxoacyl and enoyl reducing | (2E)-Octenoyl-[acp] + NADH + H+ → Octanoyl-ACP + NAD | c0bsp | 1.3.1.9, 2.3.1.86 | fig|6666666.1000596.peg.4910 | -
Palmitate:CoA ligase (AMP-forming) | ATP + CoA + Palmitate → PPi + AMP + H+ + Palmitoyl-CoA | c0bsp | 6.2.1.3 | fig|6666666.1000596.peg.4671 or fig|6666666.1000596.peg.1204 or fig|6666666.1000596.peg.1542 or fig|6666666.1000596.peg.2451 or fig|6666666.1000596.peg.1346 or fig|6666666.1000596.peg.1595 | -
Hexadecanoyl acyl carrier protein malonyl CoA C acyltransferasedecarboxylating oxoacyl and enoyl reducing | (2E)-Hexadecenoyl-[acp] + NADH + H+ → NAD + hexadecanoyl-acp | c0bsp | 1.3.1.9, 2.3.1.86 | fig|6666666.1000596.peg.4910 | -
Tetradecanoyl acyl carrier protein malonyl CoA C acyltransferasedecarboxylating oxoacyl and enoyl reducing | (2E)-Tetradecenoyl-[acp] + NADH + 2 H+ → NAD + Myristoyl-ACP | c0bsp | 1.3.1.9, 2.3.1.86 | fig|6666666.1000596.peg.4910 | -
Hexanoyl acyl carrier protein malonyl CoA C acyltransferasedecarboxylating oxoacyl and enoyl reducing | (2E)-Hexenoyl-[acp] + NADH + H+ → NAD + Hexanoyl-ACP | c0bsp | 1.3.1.9, 2.3.1.86 | fig|6666666.1000596.peg.4910 | -
Acyl carrier protein acetyltransferase | hexadecanoyl-acp + CoA + H+ ⇌ Palmitoyl-CoA + ACP | c0ml | - | fig|6666666.1000594.peg.2362 | -
Malonyl CoA acyl carrier protein S malonyltransferase | H+ + Malonyl-CoA + ACP ⇌ CoA + Malonyl-acyl-carrierprotein- | c0ml | 2.3.1.39, 2.3.1.85, 2.3.1.86 | fig|6666666.1000594.peg.2362 | -
butyryl acyl carrier protein malonyl acyl carrier protein C acyltransferase decarboxylating | Butyryl-ACP + Malonyl-acyl-carrierprotein- → 3-Oxohexanoyl-[acp] + CO2 + ACP | c0ml | 2.3.1.179, 2.3.1.180, 2.3.1.41 | fig|6666666.1000594.peg.2363 and fig|6666666.1000594.peg.2365 | -
acetyl-CoA:[acyl-carrier-protein] S-acetyltransferase | Acetyl-CoA + ACP ⇌ CoA + Acetyl-ACP | c0ml | 2.3.1.179, 2.3.1.180, 2.3.1.38 | fig|6666666.1000594.peg.2363 and fig|6666666.1000594.peg.2365 | -
Acyl acyl carrier protein malonyl acyl carrier protein C acyltransferase decarboxylating | Acetyl-ACP + Malonyl-acyl-carrierprotein- → Acetoacetyl-ACP + CO2 + ACP | c0ml | 2.3.1.179, 2.3.1.180, 2.3.1.41 | fig|6666666.1000594.peg.2365 and fig|6666666.1000594.peg.2363 | -
hexanoyl acyl carrier protein malonyl acyl carrier protein C acyltransferase decarboxylating | Hexanoyl-ACP + H+ + Malonyl-acyl-carrierprotein- → 3-oxooctanoyl-acp + CO2 + ACP | c0ml | 2.3.1.179, 2.3.1.180, 2.3.1.41 | fig|6666666.1000594.peg.2363 and fig|6666666.1000594.peg.2365 | -
Decanoyl acyl carrier protein malonyl acyl carrier protein C acyltransferase decarboxylating | Decanoyl-ACP + Malonyl-acyl-carrierprotein- → 3-oxododecanoyl-acp + CO2 + ACP | c0ml | 2.3.1.179, 2.3.1.180, 2.3.1.41 | fig|6666666.1000594.peg.2363 and fig|6666666.1000594.peg.2365 | -
dodecanoyl acyl carrier protein malonyl acyl carrier protein C acyltransferase decarboxylating | Dodecanoyl-ACP + Malonyl-acyl-carrierprotein- → 3-oxotetradecanoyl-acp + CO2 + ACP | c0ml | 2.3.1.179, 2.3.1.180, 2.3.1.41 | fig|6666666.1000594.peg.2365 and fig|6666666.1000594.peg.2363 | -
3R 3 Hydroxytetradecanoyl acyl carrier protein NADP plus oxidoreductase | NADPH + 3-oxotetradecanoyl-acp → NADP + HMA | c0ml | 1.1.1.100, 2.3.1.85, 2.3.1.86 | unknown gene | -
Tetradecanoyl acyl carrier protein malonyl acyl carrier protein C acyltransferase decarboxylating | Myristoyl-ACP + Malonyl-acyl-carrierprotein- → 3-oxohexadecanoyl-acp + CO2 + ACP | c0ml | 2.3.1.179, 2.3.1.180, 2.3.1.41 | fig|6666666.1000594.peg.2365 and fig|6666666.1000594.peg.2363 | -
Octanoyl acyl carrier protein malonyl acyl carrier protein C acyltransferase decarboxylating | Octanoyl-ACP + Malonyl-acyl-carrierprotein- → 3-oxodecanoyl-acp + CO2 + ACP | c0ml | 2.3.1.179, 2.3.1.180, 2.3.1.41 | fig|6666666.1000594.peg.2363 and fig|6666666.1000594.peg.2365 | -
Palmitate:CoA ligase (AMP-forming) | Palmitate + ATP + CoA → PPi + AMP + H+ + Palmitoyl-CoA | c0ml | 6.2.1.3 | fig|6666666.1000594.peg.1510 or fig|6666666.1000594.peg.342 or fig|6666666.1000594.peg.1900 or fig|6666666.1000594.peg.901 or fig|6666666.1000594.peg.1320 or fig|6666666.1000594.peg.2392 | -

Genes: fig|6666666.1000596.peg.513, fig|6666666.1000596.peg.4882, fig|6666666.1000596.peg.517, fig|6666666.1000596.peg.3958, fig|6666666.1000596.peg.4683, fig|6666666.1000596.peg.4910, fig|6666666.1000596.peg.514, fig|6666666.1000596.peg.1189, fig|6666666.1000596.peg.1909, fig|6666666.1000596.peg.179, fig|6666666.1000596.peg.4671, fig|6666666.1000596.peg.1204, fig|6666666.1000596.peg.1542, fig|6666666.1000596.peg.2451, fig|6666666.1000596.peg.1346, fig|6666666.1000596.peg.1595, fig|6666666.1000594.peg.2363, fig|6666666.1000594.peg.2365, fig|6666666.1000594.peg.2362, fig|6666666.1000594.peg.1510, fig|6666666.1000594.peg.342, fig|6666666.1000594.peg.1900, fig|6666666.1000594.peg.901, fig|6666666.1000594.peg.1320, fig|6666666.1000594.peg.2392